The Consensus Genome-Scale Metabolic Model of Yeast (SysBioChalmers/yeast-GEM): Transport [erm, er]
Organism: Saccharomyces cerevisiae S288C
5 reactions and 1 gene.

reaction | equation | compartment | EC | gene rule | PMID
lignoceric acid transport, ER membrane-ER | lignoceric acid [endoplasmic reticulum membrane] <-> lignoceric acid [endoplasmic reticulum] | several | - | - | -
cerotic acid transport, ER membrane-ER | cerotic acid [endoplasmic reticulum membrane] <-> cerotic acid [endoplasmic reticulum] | several | - | - | -
ergosterol transport, ER-ER membrane | ergosterol [endoplasmic reticulum] <-> ergosterol [endoplasmic reticulum membrane] | several | - | - | -
phosphate transport, ER-ER membrane | phosphate [endoplasmic reticulum] -> phosphate [endoplasmic reticulum membrane] | several | - | - | -
Probable ATP-dependent permease | cholesterol [endoplasmic reticulum] <-> cholesterol [endoplasmic reticulum membrane] | several | - | ADP1 | -